One subsystem of KBase model GCF_000512355.1, a genome-scale metabolic model of Legionella oakridgensis ATCC 33761 = DSM 21215: 6 reactions and 6 genes.
The model file names no subsystems; reactions are grouped by the subsystem or pathway that their identifiers have in BiGG, VMH, KEGG or MetaCyc, so a group may be only a fragment of its pathway.

1. dTTP:alpha-D-glucose-1-phosphate thymidylyltransferase, EC 2.7.7.24
   Glucose-1-phosphate + TTP ⇌ PPi + dTDPglucose  (cytosol)
   Genes: LOA_RS09315 and LOA_RS01600
   KEGG R02328

2. dTDPglucose 4,6-hydro-lyase, EC 4.2.1.46
   dTDPglucose → H2O + dTDP-4-oxo-6-deoxy-D-glucose  (cytosol)
   Genes: LOA_RS09310 and LOA_RS13665
   KEGG R06513

3. dTDP-4-dehydro-6-deoxy-D-glucose 3,5-epimerase, EC 5.1.3.13
   dTDP-4-oxo-6-deoxy-D-glucose → dTDP-4-oxo-L-rhamnose  (cytosol)
   KEGG R06514

4. dTDP-6-deoxy-L-mannose:NADP+ 4-oxidoreductase, EC 1.1.1.133
   NADPH + H+ + dTDP-4-oxo-L-rhamnose → NADP + dTDP-rhamnose  (cytosol)
   KEGG R02777

5. 1D-myo-Inositol 3-phosphate phosphohydrolase, EC 3.1.3.25
   H2O + Inositol 3-phosphate → Phosphate + L-Inositol  (cytosol)
   Genes: LOA_RS09540
   KEGG R01187

6. ATP:D-glucose 6-phosphotransferase, EC 2.7.1.1, 2.7.1.2
   ATP + D-Glucose ⇌ ADP + H+ + D-glucose-6-phosphate  (cytosol)
   Genes: LOA_RS07835
   KEGG R00299

Genes: LOA_RS09310, LOA_RS13665, LOA_RS09315, LOA_RS01600, LOA_RS09540, LOA_RS07835

Subsystem: Streptomycin biosynthesis